One subsystem of 525284.18 (emmamglass/bacterialvaginosis_interactions), a genome-scale metabolic model of Gardnerella vaginalis ATCC 14019: 18 reactions and 31 genes.
The model file names no subsystems; reactions are grouped by the subsystem or pathway that their identifiers have in BiGG, VMH, KEGG or MetaCyc, so a group may be only a fragment of its pathway.
Identifiers like gvg:HMPREF0421_20527 are KEGG genes, often of other species, which seem to stand in for this genome's matching genes.

- NAD + L-Lactate <-> NADH + Pyruvate + H+ in the cytosol. (S)-Lactate:NAD+ oxidoreductase (EC 1.1.1.27), encoded by gvg:HMPREF0421_20527 or gvg:HMPREF0421_20719.
- Pyruvate + TPP + H+ -> CO2 + 2-Hydroxyethyl-ThPP in the cytosol. pyruvate dehydrogenase E1 component alpha subunit (EC 1.2.4.1, 2.2.1.6, 4.1.1.1), encoded by gvg:HMPREF0421_20896.
- ADP + Phosphoenolpyruvate + H+ <-> ATP + Pyruvate in the cytosol. ATP:pyruvate 2-O-phosphotransferase (EC 2.7.1.40), encoded by gvg:HMPREF0421_20976.
- Ethanol + NAD <-> Acetaldehyde + NADH + H+ in the cytosol. ALCOHOL-DEHYDROG-RXN (EC 1.1.1.1, 1.1.1.71), encoded by gvg:HMPREF0421_20841 or gvg:HMPREF0421_21285.
- 3-Phosphoglycerate <-> 2-Phospho-D-glycerate in the cytosol. 2-Phospho-D-glycerate 2,3-phosphomutase (EC 5.4.2.1, 5.4.2.11, 5.4.2.12), encoded by serw:FY030_15480 or mib:UY43_C0001G0586 or bths:CNY62_11350 or bcho:BcFMB_06125 or gvg:HMPREF0421_20538 or ccz:CCALI_02366.
- 2-Phospho-D-glycerate <-> H2O + Phosphoenolpyruvate in the cytosol. 14-3-2-protein (EC 4.2.1.11), encoded by gvg:HMPREF0421_20718.
- ATP + 3-Phosphoglycerate <-> ADP + 1,3-Bisphospho-D-glycerate in the cytosol. 3-PGK (EC 2.7.2.3), encoded by dsd:GD606_04755 or gvg:HMPREF0421_20767.
- NAD + Phosphate + Glyceraldehyde3-phosphate <-> 1,3-Bisphospho-D-glycerate + NADH + H+ in the cytosol. 3-phosphoglyceraldehyde dehydrogenase (EC 1.2.1.12, 1.2.1.59), encoded by gvg:HMPREF0421_21168.
- Glucose-1-phosphate <-> D-glucose-6-phosphate in the cytosol. Phosphoglucomutase (EC 5.4.2.2, 5.4.2.5), encoded by gvg:HMPREF0421_20388 or stur:STURON_00823.
- D-glucose-6-phosphate <-> beta-D-Glucose 6-phosphate in the cytosol. Glucose-6-Phosphate Isomerase (EC 5.1.3.15, 5.3.1.9), encoded by vei:Veis_4222 or gvg:HMPREF0421_21223.
- ATP + beta-D-Glucose <-> ADP + H+ + beta-D-Glucose 6-phosphate in the cytosol. Glucokinase (EC 2.7.1.1, 2.7.1.2), encoded by tto:Thethe_01622 or gvg:HMPREF0421_20174 or gvg:HMPREF0421_20897 or cth:Cthe_0390 or pmo:Pmob_0855 or ocn:CUC15_11235.
- beta-D-Glucose 6-phosphate <-> D-fructose-6-phosphate in the cytosol. Glucose-6-Phosphate Isomerase (EC 5.3.1.9), encoded by vei:Veis_4222 or gvg:HMPREF0421_21223.
- D-Glucose <-> beta-D-Glucose in the cytosol. Aldose 1-epimerase (EC 5.1.3.3), encoded by gvg:HMPREF0421_21170.
- H2O + Glucose-1-phosphate -> Phosphate + ALPHA-D-GLUCOSE in the cytosol. Alpha-D-Glucose-1-Phosphate Phosphohydrolase (EC 3.1.3.10), encoded by gvh:HMPREF9231_1023.
- ATP + ALPHA-D-GLUCOSE <-> 6-O-phosphonato-alpha-D-glucopyranose + ADP + H+ in the cytosol. ATP:alpha-D-glucose 6-phosphotransferase (EC 2.7.1.1, 2.7.1.2), encoded by tto:Thethe_01622 or gvg:HMPREF0421_20174 or gvg:HMPREF0421_20897 or cth:Cthe_0390 or pmo:Pmob_0855 or ocn:CUC15_11235.
- 6-O-phosphonato-alpha-D-glucopyranose <-> 6-O-phosphonato-beta-D-fructofuranose in the cytosol. RXN-6182 (EC 5.3.1.9), encoded by vei:Veis_4222 or gvg:HMPREF0421_21223.
- 1,6-di-O-phosphonato-beta-D-fructofuranose <-> Glycerone-phosphate + Glyceraldehyde3-phosphate in the cytosol. 1,6-Diphosphofructose aldolase (EC 4.1.2.13), encoded by gvg:HMPREF0421_20056.
- Glyceraldehyde3-phosphate <-> Glycerone-phosphate in the cytosol. Triosephosphate Isomerase (EC 5.3.1.1), encoded by tgy:X802_05030 or gvg:HMPREF0421_20768.

Genes: gvg:HMPREF0421_20527, gvg:HMPREF0421_20719, gvg:HMPREF0421_20841, gvg:HMPREF0421_21285, tgy:X802_05030, gvg:HMPREF0421_20768, serw:FY030_15480, mib:UY43_C0001G0586, bths:CNY62_11350, bcho:BcFMB_06125, gvg:HMPREF0421_20538, ccz:CCALI_02366, gvg:HMPREF0421_21168, dsd:GD606_04755, gvg:HMPREF0421_20767, gvg:HMPREF0421_20388, stur:STURON_00823, gvg:HMPREF0421_21170, gvg:HMPREF0421_20896, tto:Thethe_01622, gvg:HMPREF0421_20174, gvg:HMPREF0421_20897, cth:Cthe_0390, pmo:Pmob_0855, ocn:CUC15_11235, gvg:HMPREF0421_20718, gvh:HMPREF9231_1023, gvg:HMPREF0421_20976, gvg:HMPREF0421_20056, vei:Veis_4222, gvg:HMPREF0421_21223

Subsystem: Glycolysis / Gluconeogenesis